Glycolysis/gluconeogenesis in Staphylococcus epidermidis VCU128
Subsystem of AGORA2 Staphylococcus epidermidis VCU128, a genome-scale metabolic model of Staphylococcus epidermidis VCU128, version 2.01. It holds 31 reactions and 58 genes.

1. alcohol dehydrogenase (ethanol), EC 1.1.1.1, 1.1.1.71
   Ethanol + NAD+ ⇌ Acetaldehyde + H+ + NADH  (cytosol)
   Genes: (WP_002458223.1 or WP_001829310.1 or SEVCU128_RS03230 or SEVCU128_RS00610 or WP_002490818.1) or (WP_002458223.1 or SEVCU128_RS00610 or WP_001829310.1 or SEVCU128_RS03230 or WP_002490818.1)

2. Aldehyde Dehydrogenase (Acetaldehyde, NAD), EC 1.2.1.3, 1.2.1.5
   Acetaldehyde + H2O + NAD+ → Acetate + 2 H+ + NADH  (cytosol)
   Genes: WP_002490594.1 or WP_002475465.1 or SEVCU128_RS01635 or WP_002490522.1 or SEVCU128_RS03555 or WP_002447113.1

3. Acetyl Coenzyme A Synthetase, EC 6.2.1.1
   Acetate + ATP + CoA → Acetyl-CoA + AMP + Diphosphate  (cytosol)

4. pyruvate dehydrogenase (dihydrolipoamide) reversible, EC 2.3.1.12
   S-Acetyldihydrolipoamide + CoA ⇌ Acetyl-CoA + dihydrolipoamide  (cytosol)
   Genes: SEVCU128_RS10020 or SEVCU128_RS08210

5. pyruvate dehydrogenase (dihydrolipoamide dehydrogenase), EC 1.8.1.4
   dihydrolipoamide + NAD+ → H+ + lipoamide + NADH  (cytosol)
   Genes: SEVCU128_RS10640 or WP_002456011.1 or SEVCU128_RS10025 or SEVCU128_RS08195 or SEVCU128_RS06840

6. Thiamin diphosphate carboxylase
   Acetaldehyde + Thiamine diphosphate ⇌ Hydroxy ethyl Thiamin diphosphate  (cytosol)
   Genes: (WP_002490421.1 or SEVCU128_RS04295) or (WP_002490421.1 or SEVCU128_RS04295)

7. aldehyde dehydrogenase D glyceraldehyde NAD
   D-Glyceraldehyde + H2O + NAD+ → D-glycerate + 2 H+ + NADH  (cytosol)
   Genes: WP_002490522.1 or SEVCU128_RS03555 or WP_002447113.1 or WP_002490594.1 or SEVCU128_RS01635 or WP_002475465.1

8. Enolase, EC 4.2.1.11
   D-Glycerate 2-phosphate ⇌ H2O + Phosphoenolpyruvate  (cytosol)
   Genes: 904344.3.2228_3.peg

9. Pyruvate Kinase, EC 2.7.1.40
   ADP + H+ + Phosphoenolpyruvate → ATP + Pyruvate  (cytosol)
   Genes: 904344.3.591_36.peg

10. L-Lactate Dehydrogenase, EC 1.1.1.27
   L-lactate + NAD+ ⇌ H+ + NADH + Pyruvate  (cytosol)
   Genes: (SEVCU128_RS01945 or WP_002490664.1) or (WP_002490664.1 or SEVCU128_RS01945)

11. Pyruvate,phosphate dikinase., EC 2.7.9.1
   ATP + phosphate + Pyruvate → AMP + H+ + Phosphoenolpyruvate + Diphosphate  (cytosol)
   Genes: SEVCU128_RS04665 or WP_002475658.1

12. fructose-1-phosphate kinase, EC 2.7.1.56
   ATP + D-Fructose 1-phosphate → ADP + D-Fructose 1,6-bisphosphate + H+  (cytosol)
   Genes: (WP_002490815.1 or SEVCU128_RS00050) and (WP_002476306.1 or SEVCU128_RS00465)

13. Fructose-Bisphosphate Aldolase, EC 4.1.2.13
   D-Fructose 1,6-bisphosphate ⇌ Dihydroxyacetone phosphate + Glyceraldehyde 3-phosphate  (cytosol)
   Genes: 904344.3.2010_4.peg or 904344.3.2068_5.peg

14. Triose-Phosphate Isomerase, EC 5.3.1.1
   Dihydroxyacetone phosphate ⇌ Glyceraldehyde 3-phosphate  (cytosol)
   Genes: 904344.3.2230_45.peg

15. Glyceraldehyde-3-Phosphate Dehydrogenase, EC 1.2.1.12, 1.2.1.59
   Glyceraldehyde 3-phosphate + NAD+ + phosphate ⇌ 3-Phospho-D-glyceroyl phosphate + H+ + NADH  (cytosol)

16. Acylphosphatase, EC 3.6.1.7
   3-Phospho-D-glyceroyl phosphate + H2O → 3-Phospho-D-glycerate + H+ + phosphate  (cytosol)
   Genes: SEVCU128_RS11155

17. Phosphoglycerate Kinase, EC 2.7.2.3
   3-Phospho-D-glycerate + ATP ⇌ 3-Phospho-D-glyceroyl phosphate + ADP  (cytosol)
   Genes: 904344.3.2231_30.peg

18. Diphosphoglyceromutase, EC 5.4.2.4
   3-Phospho-D-glyceroyl phosphate ⇌ 2,3-bisphosphonato-D-glycerate(5-) + H+  (cytosol)
   Genes: SEVCU128_RS02400

19. D-Glyceraldehyde-3-phosphate:NADP+ oxidoreductase(phosphorylating), EC 1.2.1.13, 1.2.1.59
   Glyceraldehyde 3-phosphate + NADP+ + phosphate ⇌ 3-Phospho-D-glyceroyl phosphate + H+ + NADPH  (cytosol)
   Genes: 904344.3.1653_12.peg or 904344.3.580_15.peg

20. Phosphoglycerate Mutase, EC 5.4.2.1, 5.4.2.11, 5.4.2.12
   D-Glycerate 2-phosphate ⇌ 3-Phospho-D-glycerate  (cytosol)
   Genes: 904344.3.1862_33.peg or 904344.3.2229_34.peg

21. Fructose-Bisphosphatase, EC 3.1.3.11
   D-Fructose 1,6-bisphosphate + H2O → D-Fructose 6-phosphate + phosphate  (cytosol)
   Genes: 904344.3.1928_9.peg

22. beta-D-Glucose 6-phosphate ketol-isomerase, EC 5.3.1.9
   beta-D-glucose 6-phosphate ⇌ D-Fructose 6-phosphate  (cytosol)
   Genes: WP_002490739.1 or SEVCU128_RS01390

23. Phosphofructokinase, EC 2.7.1.11
   ATP + D-Fructose 6-phosphate → ADP + D-Fructose 1,6-bisphosphate + H+  (cytosol)
   Genes: 904344.3.592_22.peg

24. Glucose-6-Phosphate Isomerase, EC 5.3.1.9
   D-Glucose 6-phosphate ⇌ D-Fructose 6-phosphate  (cytosol)
   Genes: 904344.3.2113_27.peg

25. aldose 1-epimerase (glucose), reversible, EC 5.1.3.3
   beta D-glucose ⇌ D-glucose  (cytosol)
   Genes: WP_002490805.1 or SEVCU128_RS00185

26. Hexokinase (D-Glucose:ATP), EC 2.7.1.1, 2.7.1.2
   ATP + D-glucose → ADP + D-Glucose 6-phosphate + H+  (cytosol)
   Genes: WP_002446536.1 or SEVCU128_RS10485

27. alpha-D-Glucose 6-phosphate ketol-isomerase, EC 5.3.1.9
   D-Glucose 6-phosphate ⇌ beta-D-glucose 6-phosphate  (cytosol)
   Genes: WP_002490739.1 or SEVCU128_RS01390

28. Phosphoglucomutase, EC 5.4.2.2, 5.4.2.5, 5.4.2.8
   D-Glucose 1-phosphate ⇌ D-Glucose 6-phosphate  (cytosol)
   Genes: WP_002490683.1

29. ATPD-glucose 6-phosphotransferase, EC 2.7.1.1
   ATP + beta D-glucose → ADP + beta-D-glucose 6-phosphate + H+  (cytosol)
   Genes: SEVCU128_RS10485 or WP_002446536.1

30. 3-Phospho-D-erythronate hydro-lyase
   3-Phospho-D-erythronate ⇌ H2O + Phosphoenol-4-deoxy-3-tetrulosonate  (cytosol)
   Genes: SEVCU128_RS09485 or WP_002490126.1

31. Phosphofructokinase, EC 2.7.1.11
   ATP + D-Tagatose 6-phosphate → ADP + H+ + D-Tagatose 1,6-biphosphate  (cytosol)
   Genes: ((WP_002490815.1 or SEVCU128_RS00050) and (SEVCU128_RS00465 or WP_002476306.1)) or (WP_002446661.1 or SEVCU128_RS08695) or (SEVCU128_RS06655 or WP_002456016.1 or SEVCU128_RS06650) or WP_002458672.1

Genes: SEVCU128_RS11155, WP_002458223.1, WP_001829310.1, SEVCU128_RS03230, SEVCU128_RS00610, WP_002490818.1, WP_002490594.1, WP_002475465.1, SEVCU128_RS01635, WP_002490522.1, SEVCU128_RS03555, WP_002447113.1, SEVCU128_RS02400, 904344.3.2228_3.peg, 904344.3.2010_4.peg, 904344.3.2068_5.peg, 904344.3.1928_9.peg, WP_002490815.1, SEVCU128_RS00050, WP_002476306.1, SEVCU128_RS00465, WP_002490739.1, SEVCU128_RS01390, WP_002490805.1, SEVCU128_RS00185, 904344.3.1653_12.peg, 904344.3.580_15.peg, WP_002446536.1, SEVCU128_RS10485, SEVCU128_RS01945, WP_002490664.1, SEVCU128_RS10020, SEVCU128_RS08210, SEVCU128_RS10640, WP_002456011.1, SEVCU128_RS10025, SEVCU128_RS08195, SEVCU128_RS06840, SEVCU128_RS09485, WP_002490126.1, 904344.3.592_22.peg, WP_002446661.1, SEVCU128_RS08695, SEVCU128_RS06655, WP_002456016.1, SEVCU128_RS06650, WP_002458672.1, 904344.3.2113_27.peg, 904344.3.2231_30.peg, 904344.3.1862_33.peg, 904344.3.2229_34.peg, WP_002490683.1, SEVCU128_RS04665, WP_002475658.1, 904344.3.591_36.peg, WP_002490421.1, SEVCU128_RS04295, 904344.3.2230_45.peg